Cardiolipin Biosynthesis CL(18:2(9Z,11Z)/16:1(9Z)/16:0/18:1(9Z)) (SMP0216448, PW218141)

Organism: Homo sapiens
Category: Metabolite Pathway / Metabolic

Description
Cardiolipin (CL) is an important component of the inner mitochondrial membrane where it constitutes about 20% of the total lipid composition. It is essential for the optimal function of numerous enzymes that are involved in mitochondrial energy metabolism (Wikipedia). Cardiolipin biosynthesis occurs mainly in the mitochondria, but there also exists an alternative synthesis route for CDP-diacylglycerol that takes place in the endoplasmic reticulum. This second route may supplement this pathway. All membrane-localized enzymes are coloured dark green in the image. First, dihydroxyacetone phosphate (or glycerone phosphate) from glycolysis is used by the cytosolic enzyme glycerol-3-phosphate dehydrogenase [NAD(+)] to synthesize sn-glycerol 3-phosphate. Second, the mitochondrial outer membrane enzyme glycerol-3-phosphate acyltransferase esterifies an acyl-group to the sn-1 position of sn-glycerol 3-phosphate to form 1-acyl-sn-glycerol 3-phosphate (lysophosphatidic acid or LPA). Third, the enzyme 1-acyl-sn-glycerol-3-phosphate acyltransferase converts LPA into phosphatidic acid (PA or 1,2-diacyl-sn-glycerol 3-phosphate) by esterifying an acyl-group to the sn-2 position of the glycerol backbone. PA is then transferred to the inner mitochondrial membrane to continue cardiolipin synthesis. Fourth, magnesium-dependent phosphatidate cytidylyltransferase catalyzes the conversion of PA into CDP-diacylglycerol. Fifth, CDP-diacylglycerol--glycerol-3-phosphate 3-phosphatidyltransferase synthesizes phosphatidylglycerophosphate (PGP). Sixth, phosphatidylglycerophosphatase and protein-tyrosine phosphatase dephosphorylates PGP to form phosphatidylglycerol (PG). Last, cardiolipin synthase catalyzes the synthesis of cardiolipin by transferring a phosphatidyl group from a second CDP-diacylglycerol to PG. It requires a divalent metal cation cofactor.

Proteins
Glycerol-3-phosphate dehydrogenase [NAD(+)], cytoplasmic (GPD1, P21695); 1-Acyl-sn-glycerol-3-phosphate acyltransferase epsilon (AGPAT5, Q9NUQ2); Phosphatidate cytidylyltransferase 2 (CDS2, O95674); CDP-diacylglycerol--glycerol-3-phosphate 3-phosphatidyltransferase, mitochondrial (PGS1, Q32NB8); Phosphatidylglycerophosphatase and protein-tyrosine phosphatase 1 (PTPMT1, Q8WUK0); Cardiolipin synthase (CRLS1, Q9UJA2); Glycerol-3-phosphate acyltransferase

Genes in the diagram
GPAM

Metabolites
(9Z,11Z)-Octadecadienoyl-CoA; CDP-DG(16:0/18:1(9Z)); Coenzyme A; Cytidine monophosphate; Cytidine triphosphate; Dihydroxyacetone phosphate; Glycerol 3-phosphate; Hydrogen Ion; NAD; NADH; Palmitoleyl-CoA; PG(16:0/16:0); Phosphate; Pyrophosphate; Water

Reactions among these elements
1. Dihydroxyacetone phosphate + NADH => Glycerol 3-phosphate + NAD; enzyme: Glycerol-3-phosphate dehydrogenase [NAD(+)], cytoplasmic (GPD1)

References
PMID 16678169, PMID 21173190, PMID 22409430, PMID 16460752, PMID 24549054, PMID 7772607, PMID 14702039, PMID 17974005